Results_151006_Aerobic_0.25_iMM904_NADcorrected_1127_FTHFLm_g_m_n_c (tlawrence3/Tasmanian-Devil): Reactions with no subsystem
Organism: Saccharomyces cerevisiae S288C
16 reactions and 23 genes.

reaction | equation | compartment | EC | gene rule | PMID
R_ACACT1 | 2 Acetyl_CoA => Acetoacetyl_CoA + Coenzyme_A | cytosol | - | ERG10 [YPL028W] | -
R_ACCOACr | Acetyl_CoA + Bicarbonate <=> Malonyl_CoA | cytosol | - | ACC1 [YNR016C] | -
R_ALCD2if | Ethanol => Acetaldehyde | cytosol | - | ADH2 [YMR303C] | -
R_CTPS1 | UMP => CMP | cytosol | - | URA7 [YBL039C] or URA8 [YJR103W] | -
R_DHFRi | 7 8 Dihydrofolate => 5 6 7 8 Tetrahydrofolate | cytosol | - | DFR1 [YOR236W] | -
R_G5SADr | L Glutamate 5 semialdehyde <=> 1 Pyrroline 5 carboxylate | cytosol | - | - | -
R_GLUDyi | 2_Oxoglutarate => L_Glutamate | cytosol | - | GDH1 [YOR375C] or GDH3 [YAL062W] | -
R_GTHO | Oxidized_glutathione => 2 Reduced_glutathione | cytosol | - | (GLR1 [YPL091W] and GRX2 [YDR513W]) or (GLR1 [YPL091W] and GRX1 [YCL035C]) or (GLR1 [YPL091W] and GRX3 [YDR098C]) or (GLR1 [YPL091W] and GRX4 [YER174C]) | -
R_HSDyi | L Aspartate 4 semialdehyde => L_Homoserine | cytosol | - | HOM6 [YJR139C] | -
R_OCBTi | Carbamoyl_phosphate + Ornithine => L_Citrulline | cytosol | - | ARG3 [YJL088W] | -
R_PDHcm | Dihydrolipoamide => Lipoamide | mitochondrion | - | KGD1 [YIL125W] and KGD2 [YDR148C] and LPD1 [YFL018C] | -
R_PRMICIi | 1 5 Phosphoribosyl 5 5 phosphoribosylamino methylideneaminoimidazole 4 carboxamide => 5 5 phospho 1 deoxyribulos 1 ylamino methylideneamino 1 5 phosphoribosyl imidazole 4 carboxamide | cytosol | - | HIS6 [YIL020C] | -
R_PSCVTi | Phosphoenolpyruvate + Shikimate 5 phosphate => 5 O 1 Carboxyvinyl 3 phosphoshikimate | cytosol | - | ARO1 [YDR127W] | -
R_SHK3D | 3_Dehydroshikimate => Shikimate | cytosol | - | ARO1 [YDR127W] | -
R_THIORDXp: Hydrogen peroxide reductase  thioredoxin   peroxisomal | Reduced_thioredoxin <=> Oxidized_thioredoxin | peroxisome | 1.11.1.15, 1.11.1.16 | (AHP1 [YLR109W] and TRX1 [YLR043C]) or (AHP1 [YLR109W] and TRX2 [YGR209C]) | -
R_TMPKr | Thiamin_monophosphate <=> Thiamine_diphosphate | cytosol | - | - | -